Vitamin B12 metabolism in Staphylococcus aureus M1450
Subsystem of AGORA2 Staphylococcus aureus M1450, a genome-scale metabolic model of Staphylococcus aureus M1450, version 2.01. It holds 11 reactions and 3 genes.

1. Cobinamide adenyltransferase (CBIAT), EC 2.5.1.17
   ATP + Cobinamide + H+ ⇌ Adenosyl cobinamide + triphosphate(5-)  (cytosol)

2. Adenosyl cobinamide kinase (ADOCBIK), EC 2.7.1.156
   Adenosyl cobinamide + ATP → Adenosyl cobinamide phosphate + ADP + H+  (cytosol)

3. Adenosyl cobinamide phosphate guanyltransferase (ACBIPGT), EC 2.7.1.156
   Adenosyl cobinamide phosphate + GTP + H+ → Adenosine-GDP-cobinamide + Diphosphate  (cytosol)

4. Adenosylcobalamin 5-phosphate synthase (ADOCBLS), EC 3.1.3.73
   Adenosine-GDP-cobinamide + N1-(alpha-D-ribosyl)-5,6-dimethylbenzimidazole → Adenosylcobalamin + GMP + H+  (cytosol)

5. cob(I)alamin adenosyltransferase (CBLAT), EC 2.5.1.17
   ATP + Cob(I)alamin + H+ ⇌ Adenosylcobalamin + triphosphate(5-)  (cytosol)

6. Oxygen Independent coproporphyrinogen-III oxidase (CPPPGO2), EC 1.3.99.22
   2 S-Adenosyl-L-methionine + Coproporphyrinogen III → 2 CO2 + 2 5-Deoxyadenosine + 2 L-methionine + Protoporphyrinogen IX  (cytosol)

7. alpha-ribazole 5-phosphate phosphatase (RZ5PP), EC 3.1.3.-
   N1-(5-Phospho-alpha-D-ribosyl)-5,6-dimethylbenzimidazole + H2O → phosphate + N1-(alpha-D-ribosyl)-5,6-dimethylbenzimidazole  (cytosol)

8. S adenosyl L methionine uroporphyrinogen III C methyltransferase (UPP3MT3)
   S-Adenosyl-L-methionine + Uroporphyrinogen III ⇌ S-Adenosyl-L-homocysteine + H+ + Precorrin 1  (cytosol)
   Genes: U95_RS13595

9. S adenosyl L methionine precorrin 1 C methyltransferase (P1CM)
   S-Adenosyl-L-methionine + Precorrin 1 ⇌ S-Adenosyl-L-homocysteine + dihydrosirohydrochlorin  (cytosol)
   Genes: U95_RS13595

10. sirohydrochlorin dehydrogenase (NAD) (SHCHD2), EC 1.3.1.76, 2.1.1.107
   dihydrosirohydrochlorin + NAD+ → H+ + NADH + sirohydrochlorin  (cytosol)
   Genes: 1158493.3.1873_2.peg or 1158493.3.2089_1.peg

11. sirohydrochlorin ferrochelatase (SHCHF), EC 2.1.1.107, 1.3.1.76, 4.99.1.4
   Fe2+ + sirohydrochlorin → 3 H+ + Siroheme  (cytosol)

Genes: U95_RS13595, 1158493.3.1873_2.peg, 1158493.3.2089_1.peg